A KEGG organism pathway
Organism: Cobetia sp. 4B (Prokaryotes > Bacteria > other Gammaproteobacteria > Cobetia)
Genes are placed on KEGG's reference pathway by orthology. The organism may not use every step.

Reaction sequence 1
1. D-Erythrose 4-phosphate <=> 4-Phospho-D-erythronate. D-Erythrose 4-phosphate + NAD+ + H2O <=> 4-Phospho-D-erythronate + NADH + H+ (R01825, EC 1.2.1.72). Catalysed by D-erythrose 4-phosphate dehydrogenase: H2O77_17225.
2. 4-Phospho-D-erythronate <=> 2-Oxo-3-hydroxy-4-phosphobutanoate. 4-Phospho-D-erythronate + NAD+ <=> 2-Oxo-3-hydroxy-4-phosphobutanoate + NADH + H+ (R04210, EC 1.1.1.290). Catalysed by erythronate-4-phosphate dehydrogenase: pdxB (H2O77_14370).
3. 2-Oxo-3-hydroxy-4-phosphobutanoate <=> O-Phospho-4-hydroxy-L-threonine. O-Phospho-4-hydroxy-L-threonine + 2-Oxoglutarate <=> 2-Oxo-3-hydroxy-4-phosphobutanoate + L-Glutamate (R05085, EC 2.6.1.52). Catalysed by phosphoserine aminotransferase: serC (H2O77_13740).
4. O-Phospho-4-hydroxy-L-threonine => 2-Amino-3-oxo-4-phosphonooxybutyrate. O-Phospho-4-hydroxy-L-threonine + NAD+ <=> 2-Amino-3-oxo-4-phosphonooxybutyrate + NADH + H+ (R05681, EC 1.1.1.262). Catalysed by 4-hydroxythreonine-4-phosphate dehydrogenase: H2O77_11295, pdxA (H2O77_15450).
5. 2-Amino-3-oxo-4-phosphonooxybutyrate => 3-Amino-2-oxopropyl phosphate. 2-Amino-3-oxo-4-phosphonooxybutyrate <=> 3-Amino-2-oxopropyl phosphate + CO2 (R07406, EC 1.1.1.262). Catalysed by 4-hydroxythreonine-4-phosphate dehydrogenase: H2O77_11295, pdxA.
6. 3-Amino-2-oxopropyl phosphate => Pyridoxine phosphate. 3-Amino-2-oxopropyl phosphate + 1-Deoxy-D-xylulose 5-phosphate <=> Pyridoxine phosphate + Orthophosphate + 2 H2O (R05838, EC 2.6.99.2). Catalysed by pyridoxine 5-phosphate synthase: pdxJ (H2O77_04640).
7. Pyridoxine phosphate => Pyridoxal phosphate. Pyridoxine phosphate + Oxygen <=> Hydrogen peroxide + Pyridoxal phosphate (R00278, EC 1.4.3.5). Catalysed by pyridoxamine 5'-phosphate oxidase: pdxH (H2O77_08625).

Further reactions
  O-Phospho-4-hydroxy-L-threonine => 4-Hydroxy-L-threonine. O-Phospho-4-hydroxy-L-threonine + H2O <=> 4-Hydroxy-L-threonine + Orthophosphate (R05086, EC 4.2.3.1). Catalysed by threonine synthase: H2O77_16280.
  Pyridoxine <=> Pyridoxal. Pyridoxine + Oxygen <=> Pyridoxal + Hydrogen peroxide (R01711, EC 1.4.3.5). Catalysed by pyridoxamine 5'-phosphate oxidase: pdxH.
  Pyridoxamine phosphate => Pyridoxal phosphate. Pyridoxamine phosphate + H2O + Oxygen <=> Pyridoxal phosphate + Ammonia + Hydrogen peroxide (R00277, EC 1.4.3.5). Catalysed by pyridoxamine 5'-phosphate oxidase: pdxH.
  Pyridoxamine <=> Pyridoxal. Pyridoxamine + H2O + Oxygen <=> Pyridoxal + Ammonia + Hydrogen peroxide (R01710, EC 1.4.3.5). Catalysed by pyridoxamine 5'-phosphate oxidase: pdxH.

The pathway described above: Vitamin B6 metabolism - Cobetia sp. 4B
KEGG pathway cobb00750
Class: Metabolism > Metabolism of cofactors and vitamins

Modules complete in this genome
  Pyridoxal phosphate biosynthesis, erythrose-4P => pyridoxal-P (M00124)
